One subsystem of Path2Models BMID000000142290, a genome-scale metabolic model of Deinococcus gobiensis (strain DSM 21396 / JCM 16679 / CGMCC 1.7299 / I-0): 34 reactions and 38 genes.
The model assigns no subsystems; reactions are grouped by the KEGG pathway of their KEGG reaction, so a group may be only a fragment of its pathway. Arrows are two-way because the pipeline did not curate directions.

1. D-fructose-1,6-bisphosphate D-glyceraldehyde-3-phosphate-lyase (glycerone-phosphate-forming), EC 4.1.2.13
   D-fructofuranose 1,6-bisphosphate(4-) ⇌ D-glyceraldehyde 3-phosphate + glycerone phosphate  (intracellular)
   Genes: DGo_CA0429
   KEGG R01068, R01070

2. D-glyceraldehyde-3-phosphate:NAD+ oxidoreductase (phosphorylating), EC 1.2.1.12, 1.2.1.13, 1.2.1.59
   H(+) + NADH(2-) + 3-phosphonato-D-glyceroyl phosphate(4-) ⇌ D-glyceraldehyde 3-phosphate + NAD(+) + phosphate  (intracellular)
   Genes: DGo_CA1561
   KEGG R01061

3. D-glyceraldehyde-3-phosphate aldose-ketose-isomerase, EC 5.3.1.1
   glycerone phosphate ⇌ D-glyceraldehyde 3-phosphate  (intracellular)
   Genes: DGo_CA1559
   KEGG R01015

4. D-glyceraldehyde-3-phosphate:NADP+ oxidoreductase (phosphorylating), EC 1.2.1.13, 1.2.1.59
   H(+) + 3-phosphonato-D-glyceroyl phosphate(4-) + NADPH ⇌ NADP(+) + D-glyceraldehyde 3-phosphate + phosphate  (intracellular)
   Genes: DGo_CA1561
   KEGG R01063

5. (S)-Lactate:NAD+ oxidoreductase, EC 1.1.1.27
   H(+) + NADH(2-) + pyruvate ⇌ (S)-lactate + NAD(+)  (intracellular)
   Genes: DGo_CA0009
   KEGG R00703

6. enzyme N6-(dihydrolipoyl)lysine:NAD+ oxidoreductase, EC 1.8.1.4
   H(+) + NADH(2-) + Enzyme N6-(lipoyl)lysine ⇌ dihydrolipoylprotein + NAD(+)  (intracellular)
   Genes: DGo_CA0210 or DGo_CA0358 or DGo_CA0117 or DGo_CA0118 or DGo_CA0085 or DGo_CA0086 or DGo_CA0088 or DGo_CA0540 or DGo_CA0541 or DGo_CA2091 or DGo_CA2092
   KEGG R07618

7. acetyl-CoA:enzyme N6-(dihydrolipoyl)lysine S-acetyltransferase, EC 2.3.1.12
   dihydrolipoylprotein + acetyl-CoA(4-) ⇌ CoA + [Dihydrolipoyllysine-residue acetyltransferase] S-acetyldihydrolipoyllysine  (intracellular)
   Genes: DGo_CA0088 or DGo_CA0541 or DGo_CA0210 or DGo_CA0358 or DGo_CA0540 or DGo_CA2091 or DGo_CA2092
   KEGG R02569

8. R03270, EC 1.2.4.1
   H(+) + [Dihydrolipoyllysine-residue acetyltransferase] S-acetyldihydrolipoyllysine + Thiamine diphosphate ⇌ 2-Hydroxyethyl-ThPP + Enzyme N6-(lipoyl)lysine  (intracellular)
   Genes: DGo_CA0540 or DGo_CA2091 or DGo_CA2092 or DGo_CA0088 or DGo_CA0210 or DGo_CA0358 or DGo_CA0541
   KEGG R03270

9. pyruvate:thiamin diphosphate acetaldehydetransferase (decarboxylating), EC 1.2.4.1, 2.2.1.6, 4.1.1.1
   H(+) + H(+) + pyruvate + Thiamine diphosphate ⇌ CO(2) + 2-Hydroxyethyl-ThPP  (intracellular)
   Genes: DGo_CA0540 or DGo_CA2091 or DGo_CA2092 or DGo_CA1927 or DGo_CA1928 or DGo_CA0088 or DGo_CA0210 or DGo_CA0358 or DGo_CA0541
   KEGG R00014

10. ATP:oxaloacetate carboxy-lyase (transphosphorylating;phosphoenolpyruvate-forming), EC 4.1.1.49
   CO(2) + ADP + phosphoenolpyruvate ⇌ ATP + oxaloacetate  (intracellular)
   Genes: DGo_CA1649 or DGo_CA1493
   KEGG R00341

11. GTP:oxaloacetate carboxy-lyase (adding GTP;phosphoenolpyruvate-forming), EC 4.1.1.32
   H(+) + oxaloacetate + GTP ⇌ CO(2) + GDP(2-) + phosphoenolpyruvate  (intracellular)
   Genes: DGo_CA1493 or DGo_CA1649
   KEGG R00431

12. pyruvate:ferredoxin 2-oxidoreductase (CoA-acetylating), EC 1.2.7.-, 1.2.7.1
   H(+) + CO(2) + reduced ferredoxin + acetyl-CoA(4-) ⇌ CoA + oxidized ferredoxin + pyruvate  (intracellular)
   Genes: DGo_CA0088 or DGo_CA0210 or DGo_CA0358 or DGo_CA0540 or DGo_CA0541 or DGo_CA2091 or DGo_CA2092
   KEGG R01196

13. ATP:pyruvate 2-O-phosphotransferase, EC 2.7.1.40
   pyruvate + ATP ⇌ H(+) + ADP + phosphoenolpyruvate  (intracellular)
   Genes: DGo_CA0004 or DGo_CA0408 or DGo_PB0315
   KEGG R00200

14. 2-phospho-D-glycerate hydro-lyase (phosphoenolpyruvate-forming), EC 4.2.1.11
   H2O + phosphoenolpyruvate ⇌ 2-phospho-D-glycerate  (intracellular)
   Genes: DGo_CA0003
   KEGG R00658

15. 2-Phospho-D-glycerate 2,3-phosphomutase, EC 5.4.2.1, 5.4.2.4
   3-phospho-D-glycerate ⇌ 2-phospho-D-glycerate  (intracellular)
   Genes: DGo_CA0199 or DGo_CA0246 or DGo_CA1071 or DGo_CA2185
   KEGG R01518

16. ITP:oxaloacetate carboxy-lyase (adding ITP; phosphoenolpyruvate-forming), EC 4.1.1.32, 4.1.1.49
   H(+) + CO(2) + phosphoenolpyruvate + IDP ⇌ ITP(3-) + oxaloacetate  (intracellular)
   Genes: DGo_CA1493 or DGo_CA1649
   KEGG R00726

17. ATP:D-fructose-6-phosphate 1-phosphotransferase, EC 2.7.1.11
   H(+) + D-fructofuranose 1,6-bisphosphate(4-) + ADP ⇌ ATP + beta-D-fructofuranose 6-phosphate(2-)  (intracellular)
   Genes: DGo_CA0828 or DGo_CA2599
   KEGG R00756, R04779

18. D-Fructose-1,6-bisphosphate 1-phosphohydrolase, EC 3.1.3.11
   H2O + D-fructofuranose 1,6-bisphosphate(4-) ⇌ beta-D-fructofuranose 6-phosphate(2-) + phosphate  (intracellular)
   Genes: DGo_CA2599 or DGo_CA0828
   KEGG R00762, R04780

19. alpha-D-Glucose 6-phosphate ketol-isomerase, EC 5.3.1.9
   beta-D-fructofuranose 6-phosphate(2-) ⇌ alpha-D-glucose 6-phosphate(2-)  (intracellular)
   Genes: DGo_CA2178
   KEGG R02740

20. alpha-D-Glucose 1-phosphate 1,6-phosphomutase, EC 5.4.2.10, 5.4.2.2, 5.4.2.5, 5.4.2.6, 5.4.2.8
   alpha-D-glucose 6-phosphate(2-) ⇌ alpha-D-glucose 1-phosphate(2-)  (intracellular)
   Genes: DGo_CA2598
   KEGG R00959

21. alpha-D-Glucose 6-phosphate ketol-isomerase, EC 5.1.3.15, 5.3.1.9
   alpha-D-glucose 6-phosphate(2-) ⇌ beta-D-glucose 6-phosphate(2-)  (intracellular)
   Genes: DGo_CA2178
   KEGG R02739

22. D-glucose-6-phosphate aldose-ketose-isomerase, EC 5.3.1.9
   beta-D-fructofuranose 6-phosphate(2-) ⇌ beta-D-glucose 6-phosphate(2-)  (intracellular)
   Genes: DGo_CA2178
   KEGG R00771, R03321

23. ATP:beta-D-glucose 6-phosphotransferase, EC 2.7.1.1, 2.7.1.2
   H(+) + beta-D-glucose 6-phosphate(2-) + ADP ⇌ beta-D-glucose + ATP  (intracellular)
   Genes: DGo_CA2667 or DGo_PA0308 or DGo_CA2347 or DGo_PA0122
   KEGG R01600

24. D-glucose 1-epimerase, EC 5.1.3.3
   beta-D-glucose ⇌ alpha-D-glucose  (intracellular)
   Genes: DGo_PA0295
   KEGG R01602

25. ATP:alpha-D-glucose 6-phosphotransferase, EC 2.7.1.1, 2.7.1.2
   H(+) + alpha-D-glucose 6-phosphate(2-) + ADP ⇌ ATP + alpha-D-glucose  (intracellular)
   Genes: DGo_CA2667 or DGo_PA0308 or DGo_CA2347 or DGo_PA0122
   KEGG R01786

26. Polyphosphate:D-glucose 6-phosphotransferase, EC 2.7.1.63
   an oligophosphate + alpha-D-glucose ⇌ an oligophosphate + alpha-D-glucose 6-phosphate(2-)  (intracellular)
   Genes: DGo_CA2347 or DGo_PA0122 or DGo_CA2667 or DGo_PA0308
   KEGG R02189

27. Polyphosphate:D-glucose 6-phosphotransferase, EC 2.7.1.63
   beta-D-glucose + an oligophosphate ⇌ an oligophosphate + beta-D-glucose 6-phosphate(2-)  (intracellular)
   Genes: DGo_CA2347 or DGo_PA0122 or DGo_CA2667 or DGo_PA0308
   KEGG R02187

28. ADP:D-glucose 6-phosphotransferase, EC 2.7.1.147
   H(+) + AMP + beta-D-glucose 6-phosphate(2-) ⇌ beta-D-glucose + ADP  (intracellular)
   Genes: DGo_CA2347 or DGo_CA2667 or DGo_PA0122 or DGo_PA0308
   KEGG R09086

29. alpha-D-Glucose 6-phosphate phosphohydrolase, EC 3.1.3.9
   H2O + alpha-D-glucose 6-phosphate(2-) ⇌ phosphate + alpha-D-glucose  (intracellular)
   Genes: DGo_CA2347 or DGo_CA2667 or DGo_PA0122 or DGo_PA0308
   KEGG R01788

30. ADP:D-glucose 6-phosphotransferase, EC 2.7.1.147
   H(+) + AMP + alpha-D-glucose 6-phosphate(2-) ⇌ ADP + alpha-D-glucose  (intracellular)
   Genes: DGo_CA2347 or DGo_CA2667 or DGo_PA0122 or DGo_PA0308
   KEGG R09085

31. ADP:D-fructose-6-phosphate 1-phosphotransferase, EC 2.7.1.146
   H(+) + AMP + D-fructofuranose 1,6-bisphosphate(4-) ⇌ ADP + beta-D-fructofuranose 6-phosphate(2-)  (intracellular)
   Genes: DGo_CA0828 or DGo_CA2599
   KEGG R05805, R09084

32. ATP:3-phospho-D-glycerate 1-phosphotransferase, EC 2.7.2.3
   3-phosphonato-D-glyceroyl phosphate(4-) + ADP ⇌ 3-phospho-D-glycerate + ATP  (intracellular)
   Genes: DGo_CA1560
   KEGG R01512

33. Acetate:CoA ligase (AMP-forming), EC 6.2.1.1
   diphosphate(3-) + AMP + acetyl-CoA(4-) ⇌ CoA + acetate + ATP  (intracellular)
   Genes: DGo_CA0257
   KEGG R00235

34. Acetate:CoA ligase (ADP-forming), EC 6.2.1.13
   CoA + acetate + ATP ⇌ acetyl-CoA(4-) + ADP + phosphate  (intracellular)
   Genes: DGo_CA0257
   KEGG R00229

Subsystem: Glycolysis / Gluconeogenesis